# Biosynthesis of nucleotide sugars - Oleispira antarctica
KEGG pathway oai01250
Organism: Oleispira antarctica (Prokaryotes > Bacteria > other Gammaproteobacteria > Oleispira)
Projected from a reference pathway through KEGG orthologs, so not all of it need apply to this organism.
Class: Pathway map

[UDP-MurNAc biosynthesis, Fru-6P => UDP-MurNAc (module M00995, complete in this genome)]
1. D-Fructose 6-phosphate => D-Glucosamine 6-phosphate. L-Glutamine + D-Fructose 6-phosphate <=> L-Glutamate + D-Glucosamine 6-phosphate (R00768, EC 2.6.1.16). Catalysed by glutamine---fructose-6-phosphate transaminase (isomerizing): glmS (OLEAN_C38940).
2. D-Glucosamine 6-phosphate => alpha-D-Glucosamine 1-phosphate. alpha-D-Glucosamine 1-phosphate <=> D-Glucosamine 6-phosphate (R02060, EC 5.4.2.10). Catalysed by phosphoglucosamine mutase: glmM (OLEAN_C32860).
3. alpha-D-Glucosamine 1-phosphate => N-Acetyl-alpha-D-glucosamine 1-phosphate. Acetyl-CoA + alpha-D-Glucosamine 1-phosphate <=> CoA + N-Acetyl-alpha-D-glucosamine 1-phosphate (R05332, EC 2.3.1.157). Catalysed by bifunctional UDP-N-acetylglucosamine pyrophosphorylase / glucosamine-1-phosphate N-acetyltransferase: glmU (OLEAN_C38950).
4. N-Acetyl-alpha-D-glucosamine 1-phosphate => UDP-N-acetyl-alpha-D-glucosamine. UTP + N-Acetyl-alpha-D-glucosamine 1-phosphate <=> Diphosphate + UDP-N-acetyl-alpha-D-glucosamine (R00416, EC 2.7.7.23). Catalysed by bifunctional UDP-N-acetylglucosamine pyrophosphorylase / glucosamine-1-phosphate N-acetyltransferase: glmU.
5. UDP-N-acetyl-alpha-D-glucosamine => UDP-N-acetyl-3-(1-carboxyvinyl)-D-glucosamine. Phosphoenolpyruvate + UDP-N-acetyl-alpha-D-glucosamine <=> UDP-N-acetyl-3-(1-carboxyvinyl)-D-glucosamine + Orthophosphate (R00660, EC 2.5.1.7). Catalysed by UDP-N-acetylglucosamine 1-carboxyvinyltransferase: murA (OLEAN_C04540).
6. UDP-N-acetyl-3-(1-carboxyvinyl)-D-glucosamine => UDP-N-acetylmuramate. UDP-N-acetylmuramate + NAD+ <=> UDP-N-acetyl-3-(1-carboxyvinyl)-D-glucosamine + NADH + H+ (R03191, EC 1.3.1.98). Catalysed by UDP-N-acetylmuramate dehydrogenase: murB (OLEAN_C20620). Alternatively: UDP-N-acetylmuramate + NADP+ <=> UDP-N-acetyl-3-(1-carboxyvinyl)-D-glucosamine + NADPH + H+ (R03192, EC 1.3.1.98). Catalysed by UDP-N-acetylmuramate dehydrogenase: murB.

[ADP-LDmanHep biosynthesis, sedoheptulose-7P => ADP-LDmanHep (module M00064, complete in this genome)]
1. Sedoheptulose 7-phosphate <=> D-glycero-beta-D-manno-Heptose 7-phosphate (R05645, EC 5.3.1.28). Catalysed by D-sedoheptulose 7-phosphate isomerase: gmhA (OLEAN_C30380).
2. D-glycero-beta-D-manno-Heptose 7-phosphate => D-glycero-beta-D-manno-Heptose 1,7-bisphosphate. ATP + D-glycero-beta-D-manno-Heptose 7-phosphate <=> ADP + D-glycero-beta-D-manno-Heptose 1,7-bisphosphate (R05646, EC 2.7.1.167). Catalysed by D-beta-D-heptose 7-phosphate kinase / D-beta-D-heptose 1-phosphate adenosyltransferase: hldE (OLEAN_C34860).
3. D-glycero-beta-D-manno-Heptose 1,7-bisphosphate => D-glycero-beta-D-manno-Heptose 1-phosphate. D-glycero-beta-D-manno-Heptose 1,7-bisphosphate + H2O <=> D-glycero-beta-D-manno-Heptose 1-phosphate + Orthophosphate (R05647, EC 3.1.3.82). Catalysed by D-glycero-D-manno-heptose 1,7-bisphosphate phosphatase: OLEAN_C00110.
4. D-glycero-beta-D-manno-Heptose 1-phosphate => ADP-D-glycero-beta-D-manno-heptose. ATP + D-glycero-beta-D-manno-Heptose 1-phosphate <=> Diphosphate + ADP-D-glycero-beta-D-manno-heptose (R05644, EC 2.7.7.70). Catalysed by D-beta-D-heptose 7-phosphate kinase / D-beta-D-heptose 1-phosphate adenosyltransferase: hldE.
5. ADP-D-glycero-beta-D-manno-heptose <=> ADP-L-glycero-beta-D-manno-heptose (R05176, EC 5.1.3.20). Catalysed by ADP-L-glycero-D-manno-heptose 6-epimerase: hldD (OLEAN_C34870).

[CMP-KDO biosynthesis, ribulose-5P => CMP-KDO (module M00063, complete in this genome)]
1. D-Ribulose 5-phosphate => D-Arabinose 5-phosphate. D-Arabinose 5-phosphate <=> D-Ribulose 5-phosphate (R01530, EC 5.3.1.13). Catalysed by arabinose-5-phosphate isomerase: OLEAN_C04470.
2. D-Arabinose 5-phosphate => 3-Deoxy-D-manno-octulosonate 8-phosphate. 3-Deoxy-D-manno-octulosonate 8-phosphate + Orthophosphate <=> Phosphoenolpyruvate + D-Arabinose 5-phosphate + H2O (R03254, EC 2.5.1.55). Catalysed by 2-dehydro-3-deoxyphosphooctonate aldolase (KDO 8-P synthase): kdsA (OLEAN_C05590).
3. 3-Deoxy-D-manno-octulosonate 8-phosphate => 3-Deoxy-D-manno-octulosonate. 3-Deoxy-D-manno-octulosonate 8-phosphate + H2O <=> 3-Deoxy-D-manno-octulosonate + Orthophosphate (R03350, EC 3.1.3.45). Catalysed by 3-deoxy-D-manno-octulosonate 8-phosphate phosphatase (KDO 8-P phosphatase): kdsC (OLEAN_C18540).
4. 3-Deoxy-D-manno-octulosonate => CMP-3-deoxy-D-manno-octulosonate. CTP + 3-Deoxy-D-manno-octulosonate <=> Diphosphate + CMP-3-deoxy-D-manno-octulosonate (R03351, EC 2.7.7.38). Catalysed by 3-deoxy-manno-octulosonate cytidylyltransferase (CMP-KDO synthetase): kdsB (OLEAN_C18530).

[dTDP-L-Rha biosynthesis, Glc-1P => dTDP-L-Rha (module M00793, complete in this genome)]
1. D-Glucose 1-phosphate => dTDP-glucose. dTTP + D-Glucose 1-phosphate <=> Diphosphate + dTDP-glucose (R02328, EC 2.7.7.24). Catalysed by glucose-1-phosphate thymidylyltransferase: rmlA (OLEAN_C19720).
2. dTDP-glucose => dTDP-4-oxo-6-deoxy-D-glucose. dTDP-glucose <=> dTDP-4-oxo-6-deoxy-D-glucose + H2O (R06513, EC 4.2.1.46). Catalysed by dTDP-glucose 4,6-dehydratase: rffG (OLEAN_C19690).
3. dTDP-4-oxo-6-deoxy-D-glucose <=> dTDP-4-dehydro-beta-L-rhamnose (R06514, EC 5.1.3.13). Catalysed by dTDP-4-dehydrorhamnose 3,5-epimerase: rmlC (OLEAN_C19710).
4. dTDP-4-dehydro-beta-L-rhamnose => dTDP-L-rhamnose. dTDP-L-rhamnose + NADP+ <=> dTDP-4-dehydro-beta-L-rhamnose + NADPH + H+ (R02777, EC 1.1.1.133). Catalysed by dTDP-4-dehydrorhamnose reductase: rfbD (OLEAN_C03050), rfbD (OLEAN_C19700).

[UDP-MurNAc biosynthesis, anhMurNAc => UDP-MurNAc (module M00996, complete in this genome)]
1. 1,6-Anhydro-N-acetyl-beta-muramate => N-Acetylmuramic acid 6-phosphate. ATP + 1,6-Anhydro-N-acetyl-beta-muramate + H2O <=> ADP + N-Acetylmuramic acid 6-phosphate (R12755, EC 2.7.1.170). Catalysed by anhydro-N-acetylmuramic acid kinase: anmK (OLEAN_C02230).
2. N-Acetylmuramic acid 6-phosphate => N-Acetylmuramate. N-Acetylmuramic acid 6-phosphate + H2O <=> N-Acetylmuramate + Orthophosphate (R11785, EC 3.1.3.105). Catalysed by N-acetyl-D-muramate 6-phosphate phosphatase: OLEAN_C13860.
3. N-Acetylmuramate => N-Acetylmuramic acid alpha-1-phosphate. N-Acetylmuramate + ATP <=> N-Acetylmuramic acid alpha-1-phosphate + ADP (R11024, EC 2.7.1.221). Catalysed by N-acetylmuramate 1-kinase: OLEAN_C09080.
4. N-Acetylmuramic acid alpha-1-phosphate => UDP-N-acetylmuramate. N-Acetylmuramic acid alpha-1-phosphate + UTP <=> UDP-N-acetylmuramate + Diphosphate (R11025, EC 2.7.7.99). Catalysed by N-acetyl-alpha-D-muramate 1-phosphate uridylyltransferase: OLEAN_C09090.

[UDP-Glc biosynthesis, Glc => UDP-Glc (module M00549, partly present)]
1. alpha-D-Glucose => alpha-D-Glucose 6-phosphate. Reaction R01786 or R02189. No gene is listed for this step.
2. alpha-D-Glucose 6-phosphate => D-Glucose 1-phosphate. D-Glucose 1-phosphate <=> alpha-D-Glucose 6-phosphate (R00959, EC 5.4.2.2). Catalysed by phosphomannomutase / phosphoglucomutase: manB (OLEAN_C38520).
3. D-Glucose 1-phosphate => UDP-glucose. UTP + D-Glucose 1-phosphate <=> Diphosphate + UDP-glucose (R00289, EC 2.7.7.9). Catalysed by UTP--glucose-1-phosphate uridylyltransferase: galU (OLEAN_C19630), galU (OLEAN_C25170).

[GDP-DDmanHep biosynthesis, sedoheptulose-7P => GDP-DDmanHep (module M01028, partly present)]
1. Sedoheptulose 7-phosphate <=> D-glycero-alpha-D-manno-Heptose 7-phosphate (R09769, EC 5.3.1.28). Catalysed by D-sedoheptulose 7-phosphate isomerase: gmhA.
2. D-glycero-alpha-D-manno-Heptose 7-phosphate => D-glycero-alpha-D-manno-Heptose 1,7-bisphosphate. Reaction R09770. No gene is listed for this step.
3. D-glycero-alpha-D-manno-Heptose 1,7-bisphosphate => D-glycero-alpha-D-manno-Heptose 1-phosphate. D-glycero-alpha-D-manno-Heptose 1,7-bisphosphate + H2O <=> D-glycero-alpha-D-manno-Heptose 1-phosphate + Orthophosphate (R09771, EC 3.1.3.83). Catalysed by D-glycero-D-manno-heptose 1,7-bisphosphate phosphatase: OLEAN_C00110.
4. D-glycero-alpha-D-manno-Heptose 1-phosphate => GDP-D-glycero-alpha-D-manno-heptose. Reaction R09772. No gene is listed for this step.

[UDP-GalNAcA biosynthesis, UDP-GlcNAc => UDP-GalNAcA (module M01036, partly present)]
1. UDP-N-acetyl-alpha-D-glucosamine => UDP-N-acetyl-2-amino-2-deoxy-D-glucuronate. UDP-N-acetyl-alpha-D-glucosamine + 2 NAD+ + H2O <=> UDP-N-acetyl-2-amino-2-deoxy-D-glucuronate + 2 NADH + 2 H+ (R00421, EC 1.1.1.136). Catalysed by UDP-N-acetyl-D-glucosamine/UDP-N-acetyl-D-galactosamine dehydrogenase: OLEAN_C24700.
2. UDP-N-acetyl-2-amino-2-deoxy-D-glucuronate <=> UDP-N-acetyl-D-galactosaminuronic acid. Reaction R08706. No gene is listed for this step.
3. From the substrate of step 1: UDP-N-acetyl-alpha-D-glucosamine <=> UDP-N-acetyl-D-galactosamine. Reaction R00418. No gene is listed for this step.
4. UDP-N-acetyl-D-galactosamine => UDP-N-acetyl-D-galactosaminuronic acid. UDP-N-acetyl-D-galactosamine + 2 NAD+ + H2O <=> UDP-N-acetyl-D-galactosaminuronic acid + 2 NADH + 2 H+ (R06894, EC 1.1.1.-). Catalysed by UDP-N-acetyl-D-glucosamine/UDP-N-acetyl-D-galactosamine dehydrogenase: OLEAN_C24700.

[GDP-Man biosynthesis, Man => GDP-Man (module M01015, partly present)]
1. D-Mannose => D-Mannose 6-phosphate. Reaction R01326. No gene is listed for this step.
2. D-Mannose 6-phosphate <=> D-Mannose 1-phosphate (R01818, EC 5.4.2.8). Catalysed by phosphomannomutase: manB (OLEAN_C25180); phosphomannomutase / phosphoglucomutase: manB.
3. D-Mannose 1-phosphate => GDP-mannose. GTP + D-Mannose 1-phosphate <=> Diphosphate + GDP-mannose (R00885, EC 2.7.7.13). Catalysed by mannose-1-phosphate guanylyltransferase: manC (OLEAN_C19450).

[Further reactions]
  UDP-N-acetyl-alpha-D-glucosamine => UDP-2-acetamido-2,6-dideoxy-beta-L-arabino-hexos-4-ulose. UDP-N-acetyl-alpha-D-glucosamine <=> UDP-2-acetamido-2,6-dideoxy-beta-L-arabino-hexos-4-ulose + H2O (R09697, EC 4.2.1.115). Catalysed by UDP-N-acetylglucosamine 4,6-dehydratase: OLEAN_C14010.
  UDP-N-acetyl-alpha-D-glucosamine => UDP-2-acetamido-4-dehydro-2,6-dideoxyglucose. UDP-N-acetyl-alpha-D-glucosamine <=> UDP-2-acetamido-4-dehydro-2,6-dideoxyglucose + H2O (R10266, EC 4.2.1.135). Catalysed by UDP-N-acetylglucosamine 4,6-dehydratase: wbgZ (OLEAN_C14160).
  Pseudaminic acid => CMP-pseudaminic acid. Pseudaminic acid + CTP <=> CMP-pseudaminic acid + Diphosphate (R09843, EC 2.7.7.81). Catalysed by pseudaminic acid cytidylyltransferase: neuA (OLEAN_C14040).
  CDP-4-dehydro-6-deoxy-D-glucose => CDP-4-dehydro-3,6-dideoxy-D-glucose. CDP-4-dehydro-3,6-dideoxy-D-glucose + NAD+ + H2O <=> CDP-4-dehydro-6-deoxy-D-glucose + NADH + H+ (R03391, EC 1.17.1.1). Catalysed by CDP-4-dehydro-6-deoxyglucose reductase, E3: OLEAN_C36970.
  CDP-4-dehydro-6-deoxy-D-glucose => CDP-4-dehydro-3,6-dideoxy-D-glucose. CDP-4-dehydro-3,6-dideoxy-D-glucose + NADP+ + H2O <=> CDP-4-dehydro-6-deoxy-D-glucose + NADPH + H+ (R03392, EC 1.17.1.1). Catalysed by CDP-4-dehydro-6-deoxyglucose reductase, E3: OLEAN_C36970.
  UDP-glucose => UDP-glucuronate. UDP-glucose + H2O + 2 NAD+ <=> UDP-glucuronate + 2 NADH + 2 H+ (R00286, EC 1.1.1.22). Catalysed by UDPglucose 6-dehydrogenase: OLEAN_C14000, ugd (OLEAN_C18990).
  UDP-glucose <=> UDP-alpha-D-galactose (R00291, EC 5.1.3.2). Catalysed by UDP-glucose 4-epimerase: OLEAN_C14060, galE (OLEAN_C19620).
  alpha-D-Glucose 6-phosphate <=> D-Fructose 6-phosphate (R13199, EC 5.3.1.9). Catalysed by glucose-6-phosphate isomerase: pgi (OLEAN_C35300).
  N-Acetyl-D-glucosamine => N-Acetyl-alpha-D-glucosamine 1-phosphate. N-Acetyl-D-glucosamine + ATP <=> N-Acetyl-alpha-D-glucosamine 1-phosphate + ADP (R08968, EC 2.7.1.162, 2.7.1.-). Catalysed by N-acetylmuramate 1-kinase: OLEAN_C09080.

[Modules complete in this genome]
  CMP-KDO biosynthesis, ribulose-5P => CMP-KDO (M00063)
  ADP-LDmanHep biosynthesis, sedoheptulose-7P => ADP-LDmanHep (M00064)
  dTDP-L-Rha biosynthesis, Glc-1P => dTDP-L-Rha (M00793)
  UDP-GlcNAc biosynthesis, prokaryotes, Fru-6P => UDP-GlcNAc (M00909)
  UDP-MurNAc biosynthesis, Fru-6P => UDP-MurNAc (M00995)
  UDP-MurNAc biosynthesis, anhMurNAc => UDP-MurNAc (M00996)
